A KEGG organism pathway
Organism: Aureimonas sp. AU20 (Prokaryotes > Bacteria > Alphaproteobacteria > Aureimonas)
Genes are placed on KEGG's reference pathway by orthology. The organism may not use every step.

[Genes]
  M673_01345: hypothetical protein [K08311; EC 3.6.1.-]
  M673_11555: hypothetical protein [K08300; EC 3.1.26.12]
  eno (M673_11245): enolase [K01689; EC 4.2.1.11]
  M673_00340: polynucleotide phosphorylase [K00962; EC 2.7.7.8]
  M673_15745: hypothetical protein [K11927; EC 5.6.2.7]
  M673_11665: hypothetical protein [K12573; EC 3.1.13.1]
  M673_09855: hypothetical protein [K05592; EC 5.6.2.7]
  M673_14945: hypothetical protein [K03654; EC 5.6.2.4]
  rho (M673_02160): transcription termination factor Rho [K03628]
  M673_11740: beta-lactamase [K12574; EC 3.1.-.-]
  dnaK (M673_00250): molecular chaperone DnaK [K04043]
  groEL (M673_06500): molecular chaperone GroEL [K04077; EC 5.6.1.7]
  M673_11335: RNA-binding protein Hfq [K03666]
  M673_12900: hypothetical protein [K00937; EC 2.7.4.1]
  M673_08395: hypothetical protein [K00970; EC 2.7.7.19]

The pathway described above: RNA degradation - Aureimonas sp. AU20
KEGG pathway aua03018
Class: Genetic Information Processing > Folding, sorting and degradation
